One subsystem of AGORA2 Salmonella enterica subsp enterica serovar Enteritidis str 58 6482, a genome-scale metabolic model of Salmonella enterica subsp enterica serovar Enteritidis str 58 6482, version 2.01: 75 reactions and 43 genes.

1. 2,3-Cyclic UMP 3-nucleotidohydrolase, EC 3.1.4.16
   2,3-cyclic UMP(1-) + H2O -> 3-UMP(2-) + H+  (cytosol)
   Genes: SEEE6482_RS42490

2. 2,3-Cyclic CMP 3-nucleotidohydrolase, EC 3.1.4.16
   2,3-Cyclic CMP + H2O -> 3-cmp + H+  (cytosol)
   Genes: SEEE6482_RS42490

3. 2,3-Cyclic AMP 3-nucleotidohydrolase, EC 3.1.4.16
   2,3-Cyclic AMP + H2O -> 3-AMP(2-) + H+  (cytosol)
   Genes: SEEE6482_RS42490

4. 2,3-Cyclic GMP 3-nucleotidohydrolase, EC 3.1.4.16
   2,3-Cyclic GMP + H2O -> 3-GMP + H+  (cytosol)
   Genes: SEEE6482_RS42490

5. Adenylate Kinase, EC 2.7.4.3
   AMP + ATP <-> 2 ADP  (cytosol)
   Genes: 1116476.3.4515_17.peg

6. adenylate kinase (Inorganic triphosphate), EC 2.7.4.3
   AMP + triphosphate(5-) <-> ADP + Diphosphate  (cytosol)
   Genes: SEEE6482_RS44985

7. Adentylate Kinase (GTP), EC 2.7.4.10, 2.7.4.4
   AMP + GTP <-> ADP + GDP  (cytosol)
   Genes: 1116476.3.4515_17.peg

8. Adenylate Cyclase, EC 4.6.1.1
   ATP -> 3,5-cyclic AMP(1-) + Diphosphate  (cytosol)
   Genes: (SEEE6482_RS37200 or SEEE6482_RS25825) or (SEEE6482_RS25825 or SEEE6482_RS37200)

9. ADPribose Diphosphatase, EC 3.6.1.13
   ADPribose + H2O -> AMP + 2 H+ + alpha-D-Ribose 5-phosphate  (cytosol)
   Genes: SEEE6482_RS37115

10. AMP nucleosidase, EC 3.2.2.4
   AMP + H2O -> Adenine + alpha-D-Ribose 5-phosphate  (cytosol)
   Genes: SEEE6482_RS39320

11. Purine-Nucleoside Phosphorylase (Adenosine), EC 2.4.2.1
   Adenosine + phosphate <-> Adenine + alpha-D-Ribose 1-phosphate  (cytosol)
   Genes: SEEE6482_RS40395 or SEEE6482_RS25160

12. Purine-Nucleoside Phosphorylase (Xanthosine), EC 2.4.2.-, 2.4.2.1
   phosphate + xanthosine <-> alpha-D-Ribose 1-phosphate + Xanthine  (cytosol)
   Genes: SEEE6482_RS40395 or SEEE6482_RS25160

13. Ap4A hydrolase, EC 3.6.1.41
   P(1),P(4)-bis(5-adenosyl) tetraphosphate(4-) + H2O -> 2 ADP + 2 H+  (cytosol)
   Genes: SEEE6482_RS34745

14. 3, 5-Bisphosphate Nucleotidase, EC 3.1.3.7, 3.1.3.97
   H2O + adenosine 3,5-bismonophosphate(4-) -> AMP + phosphate  (cytosol)
   Genes: SEEE6482_RS42495

15. ATPcytidine 5-Phosphotransferase, EC 2.7.1.213, 2.7.1.48
   ATP + Cytidine -> ADP + CMP + H+  (cytosol)
   Genes: SEEE6482_RS38745

16. cytidine kinase (GTP), EC 2.7.1.213, 2.7.1.48
   Cytidine + GTP -> CMP + GDP + H+  (cytosol)
   Genes: SEEE6482_RS38745

17. Cytidylate Kinase (CMP), EC 2.7.4.14, 2.7.4.25
   ATP + CMP <-> ADP + CDP  (cytosol)
   Genes: SEEE6482_RS26985

18. adenylate kinase (CTP)
   AMP + CTP <-> ADP + CDP  (cytosol)
   Genes: 1116476.3.4515_17.peg

19. Nucleoside-Diphosphate Kinase (ATP:CDP), EC 2.7.4.6
   ATP + CDP <-> ADP + CTP  (cytosol)
   Genes: SEEE6482_RS38170

20. dCTP deaminase, EC 3.5.4.13
   CTP + H2O + H+ -> Ammonium + UTP  (cytosol)
   Genes: SEEE6482_RS38750

21. CTP Synthase (NH3), EC 6.3.4.2
   ATP + Ammonium + UTP -> ADP + CTP + 2 H+ + phosphate  (cytosol)
   Genes: SEEE6482_RS35945

22. ribonucleoside-triphosphate reductase (CTP), EC 1.17.4.2
   CTP + Reduced thioredoxin -> dCTP + H2O + Oxidized thioredoxin  (cytosol)
   Genes: SEEE6482_RS42630

23. adenylate kinase (dCTP)
   AMP + dCTP <-> ADP + dCDP  (cytosol)
   Genes: 1116476.3.4515_17.peg

24. Cytidylate Kinase (dCMP), EC 2.7.4.13, 2.7.4.14, 2.7.4.25
   ATP + dCMP <-> ADP + dCDP  (cytosol)
   Genes: SEEE6482_RS26985

25. Nucleoside-Diphosphate Kinase (ATP:dCDP), EC 2.7.4.6
   ATP + dCDP <-> ADP + dCTP  (cytosol)
   Genes: SEEE6482_RS38170

26. dCTP deaminase, EC 3.5.4.13
   dCTP + H2O + H+ -> dUTP + Ammonium  (cytosol)
   Genes: SEEE6482_RS38750

27. adenylate kinase (dUTP)
   AMP + dUTP <-> ADP + dUDP  (cytosol)
   Genes: 1116476.3.4515_17.peg

28. Nucleoside-Diphosphate Kinase (ATP:dUDP), EC 2.7.4.6
   ATP + dUDP <-> ADP + dUTP  (cytosol)
   Genes: SEEE6482_RS38170

29. UTPcytidine 5-phosphotransferase, EC 2.7.1.48
   Cytidine + UTP -> CMP + H+ + UDP  (cytosol)
   Genes: SEEE6482_RS38745

30. Nucleoside-Diphosphate Kinase (ATP:UDP), EC 2.7.4.6
   ATP + UDP <-> ADP + UTP  (cytosol)
   Genes: 1116476.3.2986_16.peg

31. ribonucleoside-triphosphate reductase (UTP), EC 1.17.4.2
   Reduced thioredoxin + UTP -> dUTP + H2O + Oxidized thioredoxin  (cytosol)
   Genes: SEEE6482_RS42630

32. Uridine triphosphate:AMP phosphotransferase, EC 2.7.4.10
   AMP + UTP <-> ADP + UDP  (cytosol)
   Genes: 1116476.3.4515_17.peg

33. Ribonucleoside-Diphosphate Reductase (CDP), EC 1.17.4.1
   CDP + Reduced thioredoxin -> dCDP + H2O + Oxidized thioredoxin  (cytosol)
   Genes: SEEE6482_RS26135 or (SEEE6482_RS35250 and SEEE6482_RS35255 and SEEE6482_RS35245) or SEEE6482_RS26130

34. Deoxyguanylate Kinase (dGMP:ATP), EC 2.7.4.12, 2.7.4.13, 2.7.4.8
   ATP + dGMP <-> ADP + dGDP  (cytosol)
   Genes: SEEE6482_RS32645

35. adenylate kinase (dGTP)
   AMP + dGTP <-> ADP + dGDP  (cytosol)
   Genes: 1116476.3.4515_17.peg

36. Nucleoside-Diphosphate Kinase (ATP:dGDP), EC 2.7.4.6
   ATP + dGDP <-> ADP + dGTP  (cytosol)
   Genes: SEEE6482_RS38170

37. Deoxyuridine Kinase (ATP:Deoxyuridine), EC 2.7.1.145, 2.7.1.21
   ATP + Deoxyuridine -> ADP + dUMP + H+  (cytosol)
   Genes: SEEE6482_RS40820

38. Thymidylate Synthase, EC 2.1.1.45
   dUMP + 5,10-Methylenetetrahydrofolate -> 7,8-Dihydrofolate + dTMP  (cytosol)
   Genes: 1116476.3.2536_20.peg

39. DTMP Kinase, EC 2.7.4.12, 2.7.4.13, 2.7.4.9
   ATP + dTMP -> ADP + dTDP  (cytosol)
   Genes: SEEE6482_RS31040

40. adenylate kinase (dTTP)
   AMP + dTTP <-> ADP + dTDP  (cytosol)
   Genes: 1116476.3.4515_17.peg

41. Nucleoside-Diphosphate Kinase (ATP:dTDP), EC 2.7.4.6
   ATP + dTDP <-> ADP + dTTP  (cytosol)
   Genes: SEEE6482_RS38170

42. Deoxyuridine Phosphorylase, EC 2.4.2.1, 2.4.2.2, 2.4.2.3, 2.4.2.4
   Deoxyuridine + phosphate <-> 2-Deoxy-D-ribose 1-phosphate + uracil  (cytosol)
   Genes: SEEE6482_RS40395

43. guanosine-5-triphosphate,3-diphosphate diphosphatase, EC 3.6.1.40
   Guanosine 3-diphosphate 5-triphosphate + H2O -> H+ + phosphate + Guanosine 3,5-bis(diphosphate)  (cytosol)
   Genes: SEEE6482_RS25950

44. guanosine-3,5-bis(diphosphate) 3-diphosphatase, EC 3.1.7.2
   H2O + Guanosine 3,5-bis(diphosphate) -> GDP + Diphosphate  (cytosol)
   Genes: SEEE6482_RS32655 or SEEE6482_RS35985

45. Inosine hydrolase, EC 3.2.2.8
   H2O + Inosine -> Hypoxanthine + D-ribose  (cytosol)
   Genes: SEEE6482_RS40770

46. Nucleoside-Diphosphate Kinase (ATP:GDP), EC 2.7.4.6
   ATP + GDP <-> ADP + GTP  (cytosol)
   Genes: SEEE6482_RS38170

47. 5-Nucleotidase (dAMP), EC 3.1.3.5, 3.1.3.89
   dAMP(2-) + H2O -> 2-deoxyadenosine + phosphate  (cytosol)
   Genes: SEEE6482_RS33500 or SEEE6482_RS44955 or SEEE6482_RS40685

48. Deoxyadenosine Deaminase, EC 3.5.4.4
   2-deoxyadenosine + H2O + H+ -> Deoxyinosine + Ammonium  (cytosol)
   Genes: SEEE6482_RS42215

49. 5-Nucleotidase (AMP), EC 3.1.3.5
   AMP + H2O -> Adenosine + phosphate  (cytosol)
   Genes: SEEE6482_RS40685 or SEEE6482_RS44955 or SEEE6482_RS33500

50. 5-Nucleotidase (dGMP), EC 3.1.3.5, 3.1.3.89
   dGMP + H2O -> Deoxyguanosine + phosphate  (cytosol)
   Genes: SEEE6482_RS40685 or SEEE6482_RS44955 or SEEE6482_RS33500

51. Ribonucleoside-Diphosphate Reductase (ADP), EC 1.17.4.1
   ADP + Reduced thioredoxin -> dADP + H2O + Oxidized thioredoxin  (cytosol)
   Genes: SEEE6482_RS26135 or (SEEE6482_RS35255 and SEEE6482_RS35245 and SEEE6482_RS35250) or SEEE6482_RS26130

52. adenylate kinase (dATP)
   AMP + dATP <-> ADP + dADP  (cytosol)
   Genes: 1116476.3.4515_17.peg

53. guanylate kinase (GMPdATP), EC 2.7.4.8
   dATP + GMP <-> dADP + GDP  (cytosol)
   Genes: SEEE6482_RS32645

54. Nucleoside-Diphosphate Kinase (ATP:dADP), EC 2.7.4.6
   ATP + dADP <-> ADP + dATP  (cytosol)
   Genes: SEEE6482_RS38170

55. ATP:AMP Phosphotransferase Ec:2.7.4.11
   ATP + dAMP(2-) <-> ADP + dADP  (cytosol)
   Genes: SEEE6482_RS44985

56. Ribonucleoside-Diphosphate Reductase (GDP), EC 1.17.4.1
   GDP + Reduced thioredoxin -> dGDP + H2O + Oxidized thioredoxin  (cytosol)
   Genes: SEEE6482_RS26135 or (SEEE6482_RS35250 and SEEE6482_RS35245 and SEEE6482_RS35255) or SEEE6482_RS26130

57. Ribonucleoside-Diphosphate Reductase (UDP), EC 1.17.4.1
   Reduced thioredoxin + UDP -> dUDP + H2O + Oxidized thioredoxin  (cytosol)
   Genes: SEEE6482_RS26135 or (SEEE6482_RS35245 and SEEE6482_RS35255 and SEEE6482_RS35250) or SEEE6482_RS26130

58. ribonucleoside-triphosphate reductase (ATP), EC 1.17.4.2
   ATP + Reduced thioredoxin -> dATP + H2O + Oxidized thioredoxin  (cytosol)
   Genes: SEEE6482_RS42630

59. ribonucleoside-triphosphate reductase (GTP), EC 1.17.4.2
   GTP + Reduced thioredoxin -> dGTP + H2O + Oxidized thioredoxin  (cytosol)
   Genes: SEEE6482_RS42630

60. Sulfate Adenylyltransferase, EC 2.7.7.4
   ATP + H+ + sulfate -> 5-adenylyl sulfate(2-) + Diphosphate  (cytosol)
   Genes: 1116476.3.2456_9.peg or 1116476.3.2457_10.peg

61. Adenylyl-Sulfate Kinase, EC 2.7.1.25
   5-adenylyl sulfate(2-) + ATP -> ADP + H+ + Phosphoadenosine phosphosulfate  (cytosol)
   Genes: 1116476.3.2455.peg

62. Thymidine Kinase (ATP:Thymidine), EC 2.7.1.145, 2.7.1.21
   ATP + Thymidine -> ADP + dTMP + H+  (cytosol)
   Genes: SEEE6482_RS40820

63. uridylate kinase (UMP), EC 2.7.4.22
   ATP + UMP -> ADP + UDP  (cytosol)

64. Adenylosuccinate Synthase, EC 6.3.4.4
   L-aspartate + GTP + IMP -> N6-(1,2-Dicarboxyethyl)-AMP + GDP + 2 H+ + phosphate  (cytosol)
   Genes: 1116476.3.3909.peg

65. ITPcytidine 5-phosphotransferase, EC 2.7.4.14
   Cytidine + ITP(3-) -> CMP + H+ + IDP(3-)  (cytosol)
   Genes: SEEE6482_RS26985

66. Nucleoside-Diphosphate Kinase (ATP:IDP), EC 2.7.4.6
   ATP + IDP(3-) <-> ADP + ITP(3-)  (cytosol)
   Genes: SEEE6482_RS38170

67. Guanylate Kinase (GMP:ATP), EC 2.7.4.8
   ATP + GMP <-> ADP + GDP  (cytosol)
   Genes: SEEE6482_RS32645

68. GMP Reductase, EC 1.7.1.7
   GMP + 2 H+ + NADPH -> IMP + NADP+ + Ammonium  (cytosol)
   Genes: 1116476.3.2158.peg

69. IMP Dehydrogenase, EC 1.1.1.205
   H2O + IMP + NAD+ -> H+ + NADH + Xanthosine 5-phosphate  (cytosol)
   Genes: 1116476.3.215_19.peg

70. GMP Synthase, EC 6.3.5.2
   ATP + L-glutamine + H2O + Xanthosine 5-phosphate -> AMP + L-glutamate + GMP + 2 H+ + Diphosphate  (cytosol)
   Genes: 1116476.3.216_17.peg

71. 5-Nucleotidase (GMP), EC 3.1.3.5
   GMP + H2O -> Guanosine + phosphate  (cytosol)
   Genes: SEEE6482_RS40685 or SEEE6482_RS44955 or SEEE6482_RS33500

72. Guanosine ribohydrolase, EC 3.2.2.1
   Guanosine + H2O -> Guanine + D-ribose  (cytosol)
   Genes: SEEE6482_RS40770

73. guanosine kinase, EC 2.7.1.73
   ATP + Guanosine -> ADP + GMP + H+  (cytosol)
   Genes: SEEE6482_RS44970

74. 5-Nucleotidase (XMP), EC 3.1.3.5
   H2O + Xanthosine 5-phosphate -> phosphate + xanthosine  (cytosol)
   Genes: SEEE6482_RS40685 or SEEE6482_RS44955 or SEEE6482_RS33500

75. Xanthosine hydrolase, EC 3.2.2.8
   H2O + xanthosine -> D-ribose + Xanthine  (cytosol)
   Genes: SEEE6482_RS40770

Subsystem: Nucleotide interconversion